Arginine and proline metabolism in Yersinia pestis bv. Medievalis (strain Harbin 35)
Subsystem of Path2Models BMID000000142777, a genome-scale metabolic model of Yersinia pestis bv. Medievalis (strain Harbin 35). It holds 42 reactions and 32 genes.
The model assigns no subsystems; reactions are grouped by the KEGG pathway of their KEGG reaction, so a group may be only a fragment of its pathway. Arrows are two-way because the pipeline did not curate directions.

1. Urea amidohydrolase (MNXR5297_i), EC 3.5.1.5
   2 H(+) + urea + H2O ⇌ CO(2) + 2 NH4(+)  (intracellular)
   Genes: YPC_3193 or YPC_3194 or YPC_3195

2. S-adenosyl-L-methionine carboxy-lyase [(5-deoxy-5-adenosyl)(3-aminopropyl)methylsulfonium-forming] (MNXR484_i), EC 4.1.1.50
   H(+) + S-adenosyl-L-methionine ⇌ CO(2) + S-adenosylmethioninaminium  (intracellular)
   Genes: YPC_3742

3. S-adenosylmethioninamine:putrescine 3-aminopropyltransferase (MNXR4892_i), EC 2.5.1.16
   H(+) + spermidine(3+) + 5'-S-methyl-5'-thioadenosine ⇌ putrescine + S-adenosylmethioninaminium  (intracellular)
   Genes: YPC_3741

4. S-adenosylmethioninamine:spermidine 3-aminopropyltransferase (MNXR4895_i), EC 2.5.1.16, 2.5.1.22
   H(+) + 5'-S-methyl-5'-thioadenosine + spermine(4+) ⇌ spermidine(3+) + S-adenosylmethioninaminium  (intracellular)
   Genes: YPC_3741

5. N-Carbamoylputrescine amidohydrolase (MNXR6619_i), EC 3.5.1.53
   2 H(+) + N-carbamoylputrescinium(1+) + H2O ⇌ putrescine + CO(2) + NH4(+)  (intracellular)
   Genes: YPC_0862

6. L-arginine carboxy-lyase (agmatine-forming) (MNXR778_i), EC 4.1.1.19
   H(+) + L-argininium(1+) ⇌ CO(2) + agmatinium(2+)  (intracellular)
   Genes: YPC_0873 or YPC_3009

7. Agmatine iminohydrolase (MNXR6639_i), EC 3.5.3.12
   H2O + agmatinium(2+) ⇌ N-carbamoylputrescinium(1+) + NH4(+)  (intracellular)
   Genes: YPC_0861

8. L-Glutamate:NADP+ oxidoreductase (deaminating) (MNXR33333_i), EC 1.4.1.13, 1.4.1.2, 1.4.1.3, 1.4.1.4
   H2O + NADP(+) + L-glutamate ⇌ H(+) + NH4(+) + 2-oxoglutarate + NADPH  (intracellular)
   Genes: YPC_4477 or YPC_4270 or YPC_4271

9. N2-Acetyl-L-ornithine:2-oxoglutarate aminotransferase (MNXR30610_i), EC 2.6.1.11
   2-oxoglutarate + N(2)-acetyl-L-ornithine zwitterion ⇌ 2-acetamido-5-oxopentanoate + L-glutamate  (intracellular)
   Genes: YPC_0108

10. N-acetyl-L-glutamate-5-semialdehyde:NADP+ 5-oxidoreductase (phosphrylating) (MNXR571_i), EC 1.2.1.38
   H(+) + N-acetyl-L-gamma-glutamyl phosphate(3-) + NADPH ⇌ 2-acetamido-5-oxopentanoate + NADP(+) + phosphate  (intracellular)
   Genes: YPC_0289

11. (S)-1-pyrroline-5-carboxylate:NADP+ oxidoreductase (MNXR32829_i), EC 1.5.1.12
   2 H2O + (S)-1-pyrroline-5-carboxylate + NADP(+) ⇌ H(+) + NADPH + L-glutamate  (intracellular)
   Genes: YPC_2412

12. L-Glutamate:ammonia ligase (ADP-forming) (MNXR32767_i), EC 6.3.1.2
   H(+) + L-glutamine zwitterion + ADP + phosphate ⇌ NH4(+) + ATP + L-glutamate  (intracellular)
   Genes: YPC_4226 or YPC_0850

13. L-Glutamine amidohydrolase (MNXR32746_i), EC 1.4.1.13, 1.4.7.1, 3.5.1.2, 3.5.1.38, 4.3.3.6, 6.3.5.4, 6.3.5.5
   H2O + L-glutamine zwitterion ⇌ NH4(+) + L-glutamate  (intracellular)
   Genes: YPC_0850 or YPC_4226

14. (S)-1-pyrroline-5-carboxylate:NAD+ oxidoreductase (MNXR32068_i), EC 1.5.1.-, 1.5.1.12
   2 H2O + (S)-1-pyrroline-5-carboxylate + NAD(+) ⇌ H(+) + NADH(2-) + L-glutamate  (intracellular)
   Genes: YPC_2412

15. acetyl-CoA:L-glutamate N-acetyltransferase (MNXR30582_i), EC 2.1.4.1, 2.3.1.1
   H(+) + CoA + N-acetyl-L-glutamate(2-) ⇌ acetyl-CoA(4-) + L-glutamate  (intracellular)
   Genes: YPC_1053

16. acetyl-CoA:putrescine N-acetyltransferase (MNXR4515_i), EC 2.3.1.57
   H(+) + N-acetylputrescinium + CoA ⇌ putrescine + acetyl-CoA(4-)  (intracellular)
   Genes: YPC_1293

17. L-ornithine carboxy-lyase (putrescine-forming) (MNXR3986_i), EC 4.1.1.17
   H(+) + L-ornithinium(1+) ⇌ putrescine + CO(2)  (intracellular)
   Genes: YPC_0839

18. N-Acetylputrescine acetylhydrolase (MNXR6538_i), EC 3.5.1.62
   putrescine + acetate ⇌ N-acetylputrescinium + H2O  (intracellular)
   Genes: YPC_1293

19. L-Glutamate 5-semialdehyde:NAD+ oxidoreductase (MNXR32297_i), EC 1.5.1.12
   H2O + L-glutamic 5-semialdehyde zwitterion + NAD(+) ⇌ 2 H(+) + NADH(2-) + L-glutamate  (intracellular)
   Genes: YPC_2412

20. ATP:L-glutamate 5-phosphotransferase (MNXR32778_i), EC 2.7.2.11
   ATP + L-glutamate ⇌ L-gamma-glutamyl phosphate(2-) + ADP  (intracellular)
   Genes: YPC_3512

21. L-glutamate-5-semialdehyde:NADP+ 5-oxidoreductase (phosphorylating) (MNXR2454_i), EC 1.2.1.41
   H(+) + L-gamma-glutamyl phosphate(2-) + NADPH ⇌ L-glutamic 5-semialdehyde zwitterion + NADP(+) + phosphate  (intracellular)
   Genes: YPC_3511

22. L-Proline:NADP+ 5-oxidoreductase (MNXR55820_i), EC 1.5.1.2
   2 H(+) + (S)-1-pyrroline-5-carboxylate + NADPH ⇌ L-proline + NADP(+)  (intracellular)
   Genes: YPC_0858 or YPC_2412

23. trans-4-Hydroxy-L-proline:NADP+ 5-oxidoreductase (MNXR3012_i), EC 1.5.1.12, 1.5.1.2
   H(+) + H(+) + NADPH + 1-pyrroline-3-hydroxy-5-carboxylate ⇌ NADP(+) + trans-4-hydroxy-L-proline zwitterion  (intracellular)
   Genes: YPC_0858

24. trans-4-Hydroxy-L-proline:NAD+ 5-oxidoreductase (MNXR3011_i), EC 1.5.1.12, 1.5.1.2
   H(+) + H(+) + NADH(2-) + 1-pyrroline-3-hydroxy-5-carboxylate ⇌ NAD(+) + trans-4-hydroxy-L-proline zwitterion  (intracellular)
   Genes: YPC_0858

25. trans-4-Hydroxy-L-proline:(acceptor) oxidoreductase (MNXR59472_i), EC 1.5.-.-, 1.5.1.12, 1.5.99.8
   H(+) + FADH2 + 1-pyrroline-3-hydroxy-5-carboxylate ⇌ trans-4-hydroxy-L-proline zwitterion + FAD  (intracellular)
   Genes: YPC_0858

26. L-Proline:NAD+ 5-oxidoreductase (MNXR4062_i), EC 1.5.1.2, 1.5.99.8
   H(+) + H(+) + NADH(2-) + (S)-1-pyrroline-5-carboxylate ⇌ L-proline + NAD(+)  (intracellular)
   Genes: YPC_0858 or YPC_2412

27. L-1-Pyrroline-3-hydroxy-5-carboxylate:NAD+ oxidoreductase (MNXR26532_i), EC 1.5.1.-, 1.5.1.12
   2 H2O + NAD(+) + 1-pyrroline-3-hydroxy-5-carboxylate ⇌ H(+) + NADH(2-) + 4-hydroxy-L-glutamate(1-)  (intracellular)
   Genes: YPC_2412

28. L-1-Pyrroline-3-hydroxy-5-carboxylate:NADP+ oxidoreductase (MNXR26535_i), EC 1.5.1.12
   2 H2O + NADP(+) + 1-pyrroline-3-hydroxy-5-carboxylate ⇌ H(+) + 4-hydroxy-L-glutamate(1-) + NADPH  (intracellular)
   Genes: YPC_2412

29. L-erythro-4-Hydroxyglutamate:NAD+ oxidoreductase (MNXR54919_i), EC 1.5.1.12, 1.5.99.8
   H2O + L-4-hydroxyglutamate semialdehyde + NAD(+) ⇌ 2 H(+) + NADH(2-) + 4-hydroxy-L-glutamate(1-)  (intracellular)
   Genes: YPC_2412

30. L-glutamate:NAD+ oxidoreductase (deaminating) (MNXR32818_i), EC 1.4.1.2, 1.4.1.3, 1.4.1.4
   H2O + NAD(+) + L-glutamate ⇌ H(+) + NADH(2-) + NH4(+) + 2-oxoglutarate  (intracellular)
   Genes: YPC_4477 or YPC_4270 or YPC_4271

31. L-ornithine ammonia-lyase (cyclizing; L-proline-forming) (MNXR3985_i), EC 4.3.1.12
   L-ornithinium(1+) ⇌ L-proline + NH4(+)  (intracellular)
   Genes: YPC_4611

32. Creatinine iminohydrolase (MNXR5481_i), EC 3.5.4.1, 3.5.4.21
   H(+) + creatinine + H2O ⇌ NH4(+) + N-methylhydantoin  (intracellular)
   Genes: YPC_0100

33. L-proline:(acceptor) oxidoreductase (MNXR56693_i), EC 1.5.99.8
   H(+) + AH2 + (S)-1-pyrroline-5-carboxylate ⇌ L-proline + an oxidized electron acceptor  (intracellular)
   Genes: YPC_2412 or YPC_0858

34. R00135 (MNXR59113_i), EC 3.4.11.5
   H2O + a peptide ⇌ L-proline + a peptide  (intracellular)
   Genes: YPC_2498

35. N2-Acetyl-L-ornithine:L-glutamate N-acetyltransferase (MNXR33559_i), EC 2.3.1.35
   L-ornithinium(1+) + N-acetyl-L-glutamate(2-) ⇌ N(2)-acetyl-L-ornithine zwitterion + L-glutamate  (intracellular)
   Genes: YPC_0288

36. N2-Acetyl-L-ornithine amidohydrolase (MNXR437_i), EC 3.5.1.14, 3.5.1.16
   H2O + N(2)-acetyl-L-ornithine zwitterion ⇌ L-ornithinium(1+) + acetate  (intracellular)
   Genes: YPC_0288

37. Carbamoyl-phosphate:L-ornithine carbamoyltransferase (MNXR3940_i), EC 2.1.3.3
   H(+) + L-citrulline zwitterion + phosphate ⇌ L-ornithinium(1+) + carbamoyl phosphate(2-)  (intracellular)
   Genes: YPC_3783

38. N-acetyl-L-citrulline amidohydrolase (MNXR8886_i), EC 3.5.1.16, 3.5.1.-
   H2O + N-acetyl-L-citrullinate ⇌ L-citrulline zwitterion + acetate  (intracellular)
   Genes: YPC_0288

39. L-Citrulline:L-aspartate ligase (AMP-forming) (MNXR783_i), EC 6.3.4.5
   H(+) + diphosphate(3-) + AMP + (N(omega)-L-arginino)succinate(1-) ⇌ L-citrulline zwitterion + ATP + L-aspartate(1-)  (intracellular)
   Genes: YPC_2577

40. 2-(Nomega-L-arginino)succinate arginine-lyase (fumarate-forming) (MNXR782_i), EC 4.3.2.1
   L-argininium(1+) + fumarate(2-) ⇌ (N(omega)-L-arginino)succinate(1-)  (intracellular)
   Genes: YPC_0291

41. ATP:N-acetyl-L-glutamate 5-phosphotransferase (MNXR382_i), EC 2.7.2.8
   ATP + N-acetyl-L-glutamate(2-) ⇌ N-acetyl-L-gamma-glutamyl phosphate(3-) + ADP  (intracellular)
   Genes: YPC_0290

42. D-4-Hydroxy-2-oxoglutarate glyoxylate-lyase (MNXR56317_i), EC 4.1.1.3, 4.1.2.14, 4.1.3.16
   pyruvate + glyoxylate ⇌ D-4-hydroxy-2-oxoglutarate  (intracellular)
   Genes: YPC_2247

Genes: YPC_3193, YPC_3194, YPC_3195, YPC_2577, YPC_0291, YPC_4477, YPC_4270, YPC_4271, YPC_4226, YPC_0850, YPC_2412, YPC_3741, YPC_3742, YPC_3783, YPC_1053, YPC_0290, YPC_0289, YPC_0108, YPC_0288, YPC_0858, YPC_2498, YPC_2247, YPC_0873, YPC_3009, YPC_0861, YPC_0862, YPC_0839, YPC_3512, YPC_3511, YPC_1293, YPC_4611, YPC_0100